Nucleotide salvage pathway in Pseudomonas alcaliphila 34
Subsystem of AGORA 1.03 Pseudomonas alcaliphila 34, a genome-scale metabolic model of Pseudomonas alcaliphila 34. It holds 4 reactions and 4 genes.

1. Adenine Phosphoribosyltransferase (ADPT), EC 2.4.2.7, 2.4.2.8
   Adenine + 5-Phospho-alpha-D-ribose 1-diphosphate → AMP + Diphosphate  (cytosol)
   Genes: g.25866.CDS.2984

2. Guanine Phosphoribosyltransferase (GUAPRT), EC 2.4.2.22, 2.4.2.7, 2.4.2.8
   Guanine + 5-Phospho-alpha-D-ribose 1-diphosphate → GMP + Diphosphate  (cytosol)
   Genes: g.25866.CDS.3504

3. Hypoxanthine Phosphoribosyltransferase (Hypoxanthine) (HXPRT), EC 2.4.2.8
   Hypoxanthine + 5-Phospho-alpha-D-ribose 1-diphosphate → IMP + Diphosphate  (cytosol)
   Genes: g.25866.CDS.3504

4. uracil phosphoribosyltransferase (UPPRT), EC 2.4.2.9
   5-Phospho-alpha-D-ribose 1-diphosphate + uracil → Diphosphate + UMP  (cytosol)
   Genes: g.25866.CDS.3956 and (g.25866.CDS.3956 or g.25866.CDS.3639)